One subsystem of Generated by homology with MetaCyc database (JunGeng/Microbiota-D3), a genome-scale metabolic model of an organism or community that the file does not name: 6 reactions and 7 genes.

reaction | equation | compartment | EC | gene rule | PMID
anthranilate synthase | chorismate + L-glutamine <=> anthranilate + L-glutamate + H+ + pyruvate | system | 4.1.3.27 | WP_012739509.1 or WP_012739537.1 or WP_012739538.1 | -
anthranilate phosphoribosyl transferase;anthranilate phosphoribosyltransferase | N-(5-phosphoribosyl)-anthranilate + diphosphate <=> anthranilate + 5-phospho-alpha-D-ribose 1-diphosphate | system | 2.4.2.18 | WP_012739509.1 or WP_012739537.1 | -
phosphoribosylanthranilate isomerase | N-(5-phosphoribosyl)-anthranilate => 1-(o-carboxyphenylamino)-1'-deoxyribulose 5'-phosphate | system | 5.3.1.24 | WP_012739535.1 | -
indole-3-glycerol phosphate synthase | 1-(o-carboxyphenylamino)-1'-deoxyribulose 5'-phosphate + H+ => CO2 + (1S,2R)-1-C-(indol-3-yl)glycerol 3-phosphate + H2O | system | 4.1.1.48 | WP_012739536.1 | -
Indole-3-glycerol phosphate lyase;;indoleglycerol phosphate aldolase;indole-3-glycerol phosphate lyase | (1S,2R)-1-C-(indol-3-yl)glycerol 3-phosphate <=> D-glyceraldehyde 3-phosphate + indole | system | 4.1.2.8 | WP_012739533.1 | -
tryptophan synthase;tryptophan synthase beta subunit dimer | indole + L-serine => L-tryptophan + H2O | system | 4.2.1.122 | WP_012739534.1 | -

Subsystem: L-tryptophan biosynthesis